Pentose and glucuronate interconversions in Staphylococcus aureus subsp aureus CIGC345D
Subsystem of AGORA2 Staphylococcus aureus subsp aureus CIGC345D, a genome-scale metabolic model of Staphylococcus aureus subsp aureus CIGC345D, version 2.01. It holds 3 reactions and 3 genes.

- L-arabinitol + Nicotinamide adenine dinucleotide phosphate <=> L-arabinose + proton + Nicotinamide adenine dinucleotide phosphate - reduced in the cytosol. L-arabinitol:NADP oxidoreductase (EC 1.1.1.21), encoded by DH57_RS06240 or DH57_RS14945.
- L-Ribulose 5-phosphate <=> L-Xylulose 5-phosphate in the cytosol. L-ribulose-5-phosphate 3-epimerase (EC 5.1.3.22, 5.-.-.-), encoded by 931457.3.1638_38.peg.
- Water + 2 Nicotinamide adenine dinucleotide + UDPglucose <=> 3 proton + 2 Nicotinamide adenine dinucleotide - reduced + UDP-D-glucuronate in the cytosol. UDPglucoseNAD+ oxidoreductase (EC 1.1.1.22), no gene assigned.